BO (cumbof/muODE): polyphosphate metabolism
Organism: an organism or community that the file does not name
3 reactions and 2 genes.

- ATP + PPi ⇌ ADP + Triphosphate in the cytosol. polyphosphate kinase (EC 2.7.4.1), encoded by CP012938_1_1187 or CP012938_1_1916.
- H2O + Guanosine 5'-triphosphate,3'-diphosphate → H+ + Phosphate + Guanosine 3',5'-bis(diphosphate) in the cytosol. Guanosine 3'-diphosphate 5'-triphosphate 5'-phosphohydrolase (EC 3.6.1.40), no gene assigned.
- ATP + Phosphate → ADP + PPi in the cytosol. polyphosphate kinase (EC 2.7.4.1), encoded by CP012938_1_1187 or CP012938_1_1916.

Genes: CP012938_1_1187, CP012938_1_1916